alpha-Linolenic acid metabolism in Limosilactobacillus mucosae LM1
Subsystem of Lactobacillus mucosae LM1 (Tjmoutinho/Lactobacillus), a genome-scale metabolic model of Limosilactobacillus mucosae LM1. It holds 3 reactions and 1 gene.
The model file names no subsystems; reactions are grouped by the subsystem or pathway that their identifiers have in BiGG, VMH, KEGG or MetaCyc, so a group may be only a fragment of its pathway.

- NAD + 3-Hydroxy-OPC8-CoA <=> NADH + H+ + 3-Oxo-OPC8-CoA in the cytosol. rxn07680 (EC 1.1.1.211, 1.1.1.35), encoded by 1130798_._5_._peg_._843.
- NAD + 3-Hydroxy-OPC4-CoA <=> NADH + H+ + 3-Oxo-OPC4-CoA in the cytosol. rxn07688 (EC 1.1.1.211, 1.1.1.35), encoded by 1130798_._5_._peg_._843.
- NAD + 3-Hydroxy-OPC6-CoA <=> NADH + H+ + 3-Oxo-OPC6-CoA in the cytosol. rxn07684 (EC 1.1.1.211, 1.1.1.35), encoded by 1130798_._5_._peg_._843.